Pathway: Carbon metabolism - Candidatus Wolbachia massiliensis
KEGG pathway wms01200
Organism: Candidatus Wolbachia massiliensis (Prokaryotes > Bacteria > Alphaproteobacteria > Wolbachia)
Derived from the reference map by orthology, which does not show that the pathway is active here.
Only part of this genome's gene assignments is listed here.
Class: Pathway map

Citrate cycle, second carbon oxidation, 2-oxoglutarate => oxaloacetate (module M00011, complete in this genome):
Step 1: 2-Oxoglutarate + Enzyme N6-(lipoyl)lysine => [Dihydrolipoyllysine-residue succinyltransferase] S-succinyldihydrolipoyllysine. 2-Oxoglutarate + Thiamin diphosphate <=> 3-Carboxy-1-hydroxypropyl-ThPP + CO2 (R00621, EC 1.2.4.2). Catalysed by 2-oxoglutarate dehydrogenase E1 component: ID128_03470. Then: 3-Carboxy-1-hydroxypropyl-ThPP + Enzyme N6-(lipoyl)lysine <=> [Dihydrolipoyllysine-residue succinyltransferase] S-succinyldihydrolipoyllysine + Thiamin diphosphate (R03316, EC 1.2.4.2). Catalysed by 2-oxoglutarate dehydrogenase E1 component: ID128_03470. Alternatively: 2-Oxoglutarate + Enzyme N6-(lipoyl)lysine <=> [Dihydrolipoyllysine-residue succinyltransferase] S-succinyldihydrolipoyllysine + CO2 (R01700, EC 1.2.4.2). Catalysed by 2-oxoglutarate dehydrogenase E1 component: ID128_03470.
Step 2: [Dihydrolipoyllysine-residue succinyltransferase] S-succinyldihydrolipoyllysine => Succinyl-CoA + Enzyme N6-(dihydrolipoyl)lysine. Succinyl-CoA + Enzyme N6-(dihydrolipoyl)lysine <=> CoA + [Dihydrolipoyllysine-residue succinyltransferase] S-succinyldihydrolipoyllysine (R02570, EC 2.3.1.61). Catalysed by 2-oxoglutarate dehydrogenase E2 component (dihydrolipoamide succinyltransferase): odhB (ID128_04610).
Step 3: Enzyme N6-(dihydrolipoyl)lysine => Enzyme N6-(lipoyl)lysine. Enzyme N6-(dihydrolipoyl)lysine + NAD+ <=> Enzyme N6-(lipoyl)lysine + NADH + H+ (R07618, EC 1.8.1.4). Catalysed by dihydrolipoyl dehydrogenase: lpdA (ID128_00110), lpdA (ID128_00120).
Step 4: Succinyl-CoA <=> Succinate. ATP + Succinate + CoA <=> ADP + Orthophosphate + Succinyl-CoA (R00405, EC 6.2.1.5). Catalysed by succinyl-CoA synthetase alpha subunit: sucD (ID128_02355); succinyl-CoA synthetase beta subunit: sucC (ID128_02350).
Step 5: Succinate <=> Fumarate. Quinone + Succinate <=> Hydroquinone + Fumarate (R02164, EC 1.3.5.1). Catalysed by succinate dehydrogenase iron-sulfur subunit: ID128_01120; succinate dehydrogenase cytochrome b subunit: sdhC (ID128_02480); succinate dehydrogenase membrane anchor subunit: sdhD (ID128_02475).
Step 6: Fumarate <=> (S)-Malate. (S)-Malate <=> Fumarate + H2O (R01082, EC 4.2.1.2). Catalysed by fumarate hydratase, class II: fumC (ID128_05195).
Step 7: (S)-Malate <=> Oxaloacetate. (S)-Malate + NAD+ <=> Oxaloacetate + NADH + H+ (R00342, EC 1.1.1.37). Catalysed by malate dehydrogenase: mdh (ID128_00730).

Citrate cycle, first carbon oxidation, oxaloacetate => 2-oxoglutarate (module M00010, complete in this genome):
Step 1: Oxaloacetate + Acetyl-CoA <=> Citrate. Reaction R00351.
Step 2: Citrate => Isocitrate. Citrate <=> cis-Aconitate + H2O (R01325, EC 4.2.1.3). Catalysed by aconitate hydratase A / 2-methylisocitrate dehydratase: acnA (ID128_03125). Then: Isocitrate <=> cis-Aconitate + H2O (R01900, EC 4.2.1.3). Catalysed by aconitate hydratase A / 2-methylisocitrate dehydratase: acnA. Alternatively: Citrate <=> Isocitrate (R01324, EC 4.2.1.3). Catalysed by aconitate hydratase A / 2-methylisocitrate dehydratase: acnA.
Step 3: Isocitrate => 2-Oxoglutarate. Isocitrate + NADP+ <=> Oxalosuccinate + NADPH + H+ (R01899, EC 1.1.1.42). Catalysed by isocitrate dehydrogenase: icd (ID128_01825). Then: Oxalosuccinate <=> 2-Oxoglutarate + CO2 (R00268, EC 1.1.1.42). Catalysed by isocitrate dehydrogenase: icd. Alternatively: Isocitrate + NADP+ <=> 2-Oxoglutarate + CO2 + NADPH + H+ (R00267, EC 1.1.1.42). Catalysed by isocitrate dehydrogenase: icd.

Pentose phosphate pathway, non-oxidative phase, fructose-6P => ribose-5P (module M00007, partly present):
Step 1: D-Fructose 6-phosphate + D-Glyceraldehyde 3-phosphate <=> D-Erythrose 4-phosphate + D-Xylulose 5-phosphate (R01067, EC 2.2.1.1). Catalysed by transketolase: tkt (ID128_06000).
Step 2: D-Erythrose 4-phosphate + D-Fructose 6-phosphate <=> Sedoheptulose 7-phosphate + D-Glyceraldehyde 3-phosphate. Sedoheptulose 7-phosphate + D-Glyceraldehyde 3-phosphate <=> D-Erythrose 4-phosphate + D-Fructose 6-phosphate (R08575, EC 2.2.1.2). Catalysed by transaldolase: fsa (ID128_02510).
Step 3: Sedoheptulose 7-phosphate + D-Glyceraldehyde 3-phosphate <=> D-Ribose 5-phosphate + D-Xylulose 5-phosphate (R01641, EC 2.2.1.1). Catalysed by transketolase: tkt.
Step 4: D-Xylulose 5-phosphate <=> D-Ribulose 5-phosphate. Reaction R01529.
Step 5: D-Ribulose 5-phosphate <=> D-Ribose 5-phosphate. Reaction R01056.

Further reactions:
- Propanoyl-CoA => (S)-Methylmalonyl-CoA. ATP + Propanoyl-CoA + HCO3- <=> ADP + Orthophosphate + (S)-Methylmalonyl-CoA (R01859, EC 6.4.1.3). Catalysed by propionyl-CoA carboxylase alpha subunit: ID128_01610.
- 3-Phospho-D-glyceroyl phosphate <=> D-Glyceraldehyde 3-phosphate. D-Glyceraldehyde 3-phosphate + Orthophosphate + NAD+ <=> 3-Phospho-D-glyceroyl phosphate + NADH + H+ (R01061, EC 1.2.1.12). Catalysed by glyceraldehyde 3-phosphate dehydrogenase (phosphorylating): gap (ID128_05470).
- D-Fructose 1,6-bisphosphate => D-Fructose 6-phosphate. D-Fructose 1,6-bisphosphate + H2O <=> D-Fructose 6-phosphate + Orthophosphate (R00762, EC 3.1.3.11). Catalysed by fructose-1,6-bisphosphatase II: glpX (ID128_04735).
- 3-Phospho-D-glycerate <=> 2-Phospho-D-glycerate. 2-Phospho-D-glycerate <=> 3-Phospho-D-glycerate (R01518, EC 5.4.2.12). Catalysed by 2,3-bisphosphoglycerate-independent phosphoglycerate mutase: ID128_03945.
- 2-Phospho-D-glycerate <=> Phosphoenolpyruvate. 2-Phospho-D-glycerate <=> Phosphoenolpyruvate + H2O (R00658, EC 4.2.1.11). Catalysed by enolase 1/2/3: eno (ID128_01895).
- Glycine => L-Serine. 5,10-Methylenetetrahydrofolate + Glycine + H2O <=> Tetrahydrofolate + L-Serine (R00945, EC 2.1.2.1). Catalysed by glycine hydroxymethyltransferase: ID128_01290.
- Glycine => Ammonia. Glycine + Tetrahydrofolate + NAD+ <=> 5,10-Methylenetetrahydrofolate + Ammonia + CO2 + NADH + H+ (R01221, EC 1.4.1.27). Catalysed by dihydrolipoyl dehydrogenase: lpdA.
- 10-Formyltetrahydrofolate => 5,10-Methenyltetrahydrofolate. 5,10-Methenyltetrahydrofolate + H2O <=> 10-Formyltetrahydrofolate + H+ (R01655, EC 3.5.4.9). Catalysed by methylenetetrahydrofolate dehydrogenase (NADP+) / methenyltetrahydrofolate cyclohydrolase: folD (ID128_01195).
- 5,10-Methenyltetrahydrofolate => 5,10-Methylenetetrahydrofolate. 5,10-Methylenetetrahydrofolate + NADP+ <=> 5,10-Methenyltetrahydrofolate + NADPH (R01220, EC 1.5.1.5). Catalysed by methylenetetrahydrofolate dehydrogenase (NADP+) / methenyltetrahydrofolate cyclohydrolase: folD.
- Dihydrolipoylprotein => Lipoylprotein. Dihydrolipoylprotein + NAD+ <=> Lipoylprotein + NADH + H+ (R03815, EC 1.8.1.4). Catalysed by dihydrolipoyl dehydrogenase: lpdA.
- (Z)-But-2-ene-1,2,3-tricarboxylate <=> (2S,3R)-3-Hydroxybutane-1,2,3-tricarboxylate. (2S,3R)-3-Hydroxybutane-1,2,3-tricarboxylate <=> (Z)-But-2-ene-1,2,3-tricarboxylate + H2O (R04425, EC 4.2.1.99). Catalysed by aconitate hydratase A / 2-methylisocitrate dehydratase: acnA.
- Pyruvate => Acetyl-CoA. Pyruvate + CoA + NAD+ <=> Acetyl-CoA + CO2 + NADH + H+ (R00209, EC 1.2.1.104). Catalysed by pyruvate dehydrogenase E1 component subunit alpha: pdhA (ID128_05405); pyruvate dehydrogenase E1 component subunit beta: ID128_00425; dihydrolipoyl dehydrogenase: lpdA; pyruvate dehydrogenase E2 component (dihydrolipoyllysine-residue acetyltransferase): ID128_03110.
- 2-Oxoglutarate => Succinyl-CoA. 2-Oxoglutarate + CoA + NAD+ <=> Succinyl-CoA + CO2 + NADH + H+ (R08549, EC 1.2.1.105). Catalysed by 2-oxoglutarate dehydrogenase E1 component: ID128_03470; dihydrolipoyl dehydrogenase: lpdA; 2-oxoglutarate dehydrogenase E2 component (dihydrolipoamide succinyltransferase): odhB.

Modules complete in this genome:
- Citrate cycle, first carbon oxidation, oxaloacetate => 2-oxoglutarate (M00010)
- Citrate cycle, second carbon oxidation, 2-oxoglutarate => oxaloacetate (M00011)
- Pyruvate oxidation, pyruvate => acetyl-CoA (M00307)
